bin86.mdl (vicru93/Community-scale-metabolic-modelling-in-AD): Propanoate metabolism
Organism: an organism or community that the file does not name
6 reactions and 10 genes.
The model file names no subsystems; reactions are grouped by the subsystem or pathway that their identifiers have in BiGG, VMH, KEGG or MetaCyc, so a group may be only a fragment of its pathway.

1. Malonyl-CoA:pyruvate carboxytransferase (rxn00258_c0), EC 2.1.3.1
   Pyruvate + Malonyl-CoA <-> Acetyl-CoA + Oxaloacetate  (cytosol)
   Genes: bin86.fa_assembly.RAST.CDS.1394_mRNA and bin86.fa_assembly.RAST.CDS.1394

2. (S)-2-Methyl-3-oxopropanoyl-CoA:pyruvate carboxyltransferase (rxn00678_c0), EC 2.1.3.1
   Pyruvate + D-methylmalonyl-CoA <-> Oxaloacetate + Propionyl-CoA  (cytosol)
   Genes: bin86.fa_assembly.RAST.CDS.1394_mRNA and bin86.fa_assembly.RAST.CDS.1394

3. propanoyl-CoA:formate C-propanoyltransferase (rxn04794_c0), EC 2.3.1.-, 2.3.1.54
   Formate + Propionyl-CoA -> CoA + 2-Oxobutyrate  (cytosol)

4. 2-oxobutanoate:ferredoxin 2-oxidoreductase (CoA-propanoylating) (rxn14178_c0), EC 1.2.7.1, 1.2.7.2
   CoA + 2-Oxobutyrate + 2 Oxidizedferredoxin -> CO2 + H+ + Propionyl-CoA + 2 Reducedferredoxin  (cytosol)
   Genes: bin86.fa_assembly.RAST.CDS.1892_mRNA and bin86.fa_assembly.RAST.CDS.1892

5. aldose reductase (methylglyoxal) (rxn01832_c0), EC 1.1.1.-
   NADPH + H+ + 2-Oxopropanal <-> NADP + Acetol  (cytosol)
   Genes: bin86.fa_assembly.RAST.CDS.1682 and bin86.fa_assembly.RAST.CDS.1682_mRNA

6. Acetoacetyl-CoA:acetate CoA-transferase (rxn00990_c0), EC 2.8.3.-, 2.8.3.8
   Acetate + Acetoacetyl-CoA -> Acetyl-CoA + Acetoacetate  (cytosol)
   Genes: bin86.fa_assembly.RAST.CDS.248 and bin86.fa_assembly.RAST.CDS.249 and bin86.fa_assembly.RAST.CDS.248_mRNA and bin86.fa_assembly.RAST.CDS.249_mRNA